One subsystem of modelSCE_hLF (edkerk/pcSecYeastSpecies), a genome-scale metabolic model of Saccharomyces cerevisiae S288C: 9745 reactions and 290 genes (part 5 of 43).
The model file names no subsystems; reactions are grouped by the subsystem or pathway that their identifiers have in BiGG, VMH, KEGG or MetaCyc, so a group may be only a fragment of its pathway.

- mannosylinositol phosphorylceramide B (C24) [Golgi] + 1-phosphatidyl-1D-myo-inositol (1-18:1, 2-18:1) [Golgi membrane] => inositol phosphomannosylinositol phosphoceramide B (C24) [Golgi] + diglyceride (1-18:1, 2-18:1) [Golgi membrane]. inositolphosphotransferase (PI (1-18:1, 2-18:1) MIPC-B (C24)), encoded by IPT1 [YDR072C].
- mannosylinositol phosphorylceramide B (C26) [Golgi] + 1-phosphatidyl-1D-myo-inositol (1-18:1, 2-18:1) [Golgi membrane] => inositol phosphomannosylinositol phosphoceramide B (C26) [Golgi] + diglyceride (1-18:1, 2-18:1) [Golgi membrane]. inositolphosphotransferase (PI (1-18:1, 2-18:1) MIPC-B (C26)), encoded by IPT1 [YDR072C].
- mannosylinositol phosphorylceramide C (C24) [Golgi] + 1-phosphatidyl-1D-myo-inositol (1-18:1, 2-18:1) [Golgi membrane] => inositol phosphomannosylinositol phosphoceramide C (C24) [Golgi] + diglyceride (1-18:1, 2-18:1) [Golgi membrane]. inositolphosphotransferase (PI (1-18:1, 2-18:1) MIPC-C (C24)), encoded by IPT1 [YDR072C].
- mannosylinositol phosphorylceramide C (C26) [Golgi] + 1-phosphatidyl-1D-myo-inositol (1-18:1, 2-18:1) [Golgi membrane] => inositol phosphomannosylinositol phosphoceramide C (C26) [Golgi] + diglyceride (1-18:1, 2-18:1) [Golgi membrane]. inositolphosphotransferase (PI (1-18:1, 2-18:1) MIPC-C (C26)), encoded by IPT1 [YDR072C].
- mannosylinositol phosphorylceramide D (C24) [Golgi] + 1-phosphatidyl-1D-myo-inositol (1-18:1, 2-18:1) [Golgi membrane] => inositol phosphomannosylinositol phosphoceramide D (C24) [Golgi] + diglyceride (1-18:1, 2-18:1) [Golgi membrane]. inositolphosphotransferase (PI (1-18:1, 2-18:1) MIPC-D (C24)), encoded by IPT1 [YDR072C].
- mannosylinositol phosphorylceramide D (C26) [Golgi] + 1-phosphatidyl-1D-myo-inositol (1-18:1, 2-18:1) [Golgi membrane] => inositol phosphomannosylinositol phosphoceramide D (C26) [Golgi] + diglyceride (1-18:1, 2-18:1) [Golgi membrane]. inositolphosphotransferase (PI (1-18:1, 2-18:1) MIPC-D (C26)), encoded by IPT1 [YDR072C].
- ceramide-1 (C24) [Golgi] + 1-phosphatidyl-1D-myo-inositol (1-18:1, 2-18:1) [Golgi membrane] => inositol-P-ceramide A (C24) [Golgi] + diglyceride (1-18:1, 2-18:1) [Golgi membrane]. IPC synthase (PI (1-18:1, 2-18:1) ceramide-1 (C24)), encoded by KEI1 [YDR367W] and AUR1 [YKL004W].
- ceramide-1 (C26) [Golgi] + 1-phosphatidyl-1D-myo-inositol (1-18:1, 2-18:1) [Golgi membrane] => inositol-P-ceramide A (C26) [Golgi] + diglyceride (1-18:1, 2-18:1) [Golgi membrane]. IPC synthase (PI (1-18:1, 2-18:1) ceramide-1 (C26)), encoded by KEI1 [YDR367W] and AUR1 [YKL004W].
- ceramide-2 (C24) [Golgi] + 1-phosphatidyl-1D-myo-inositol (1-18:1, 2-18:1) [Golgi membrane] => inositol-P-ceramide B (C24) [Golgi] + diglyceride (1-18:1, 2-18:1) [Golgi membrane]. IPC synthase (PI (1-18:1, 2-18:1) ceramide-2 (C24)), encoded by KEI1 [YDR367W] and AUR1 [YKL004W].
- ceramide-2 (C26) [Golgi] + 1-phosphatidyl-1D-myo-inositol (1-18:1, 2-18:1) [Golgi membrane] => inositol-P-ceramide B (C26) [Golgi] + diglyceride (1-18:1, 2-18:1) [Golgi membrane]. IPC synthase (PI (1-18:1, 2-18:1) ceramide-2 (C26)), encoded by KEI1 [YDR367W] and AUR1 [YKL004W].
- ceramide-4 (C24) [Golgi] + 1-phosphatidyl-1D-myo-inositol (1-18:1, 2-18:1) [Golgi membrane] => inositol-P-ceramide D (C24) [Golgi] + diglyceride (1-18:1, 2-18:1) [Golgi membrane]. IPC synthase (PI (1-18:1, 2-18:1) ceramide-4 (C24)), encoded by KEI1 [YDR367W] and AUR1 [YKL004W].
- ceramide-4 (C26) [Golgi] + 1-phosphatidyl-1D-myo-inositol (1-18:1, 2-18:1) [Golgi membrane] => inositol-P-ceramide D (C26) [Golgi] + diglyceride (1-18:1, 2-18:1) [Golgi membrane]. IPC synthase (PI (1-18:1, 2-18:1) ceramide-4 (C26)), encoded by KEI1 [YDR367W] and AUR1 [YKL004W].
- 1-phosphatidyl-1D-myo-inositol (1-18:1, 2-18:1) [endoplasmic reticulum membrane] <=> 1-phosphatidyl-1D-myo-inositol (1-18:1, 2-18:1) [vacuolar membrane]. 1-phosphatidyl-1D-myo-inositol (1-18:1, 2-18:1) transport, ER membrane-vacuolar membrane, no gene assigned.
- 1-phosphatidyl-1D-myo-inositol (1-18:1, 2-18:1) [endoplasmic reticulum membrane] <=> 1-phosphatidyl-1D-myo-inositol (1-18:1, 2-18:1) [cell envelope]. 1-phosphatidyl-1D-myo-inositol (1-18:1, 2-18:1) transport, ER membrane-cell envelope, no gene assigned.
- 1-phosphatidyl-1D-myo-inositol (1-18:1, 2-18:1) [endoplasmic reticulum membrane] <=> 1-phosphatidyl-1D-myo-inositol (1-18:1, 2-18:1) [nucleus]. 1-phosphatidyl-1D-myo-inositol (1-18:1, 2-18:1) transport, ER membrane-nucleus, no gene assigned.
- sn-glycero-3-phosphocholine [endoplasmic reticulum membrane] <=> sn-glycero-3-phosphocholine [cytoplasm]. sn-glycero-3-phosphocholine transport, ER membrane-cytoplasm, no gene assigned.
- sn-glycero-3-phosphocholine [cytoplasm] => sn-glycero-3-phosphocholine [extracellular]. glycero-3-phosphocholine transport, encoded by GIT1 [YCR098C].
- sn-glycero-3-phosphocholine [extracellular] => sn-glycero-3-phosphocholine [cytoplasm]. glycero-3-phosphocholine transport, encoded by GIT1 [YCR098C].
- sn-glycero-3-phosphocholine [cytoplasm] => sn-glycero-3-phosphocholine [cell envelope]. sn-glycero-3-phosphocholine transport, cell envelope-cytoplasm, encoded by GIT1 [YCR098C].
- sn-glycero-3-phosphocholine [cell envelope] => sn-glycero-3-phosphocholine [cytoplasm]. sn-glycero-3-phosphocholine transport, cell envelope-cytoplasm, encoded by GIT1 [YCR098C].
- lauroyl-CoA [cytoplasm] <=> lauroyl-CoA [lipid particle]. lauroyl-CoA transport, cytoplasm-lipid particle, no gene assigned.
- myristoyl-CoA [cytoplasm] <=> myristoyl-CoA [lipid particle]. myristoyl-CoA transport, cytoplasm-lipid particle, no gene assigned.
- palmitoyl-CoA [cytoplasm] <=> palmitoyl-CoA [lipid particle]. palmitoyl-CoA transport, cytoplasm-lipid particle, no gene assigned.
- palmitoleoyl-CoA(4-) [cytoplasm] <=> palmitoleoyl-CoA(4-) [lipid particle]. palmitoleoyl-CoA transport, cytoplasm-lipid particle, no gene assigned.
- stearoyl-CoA [cytoplasm] <=> stearoyl-CoA [lipid particle]. stearoyl-CoA transport, cytoplasm-lipid particle, no gene assigned.
- oleoyl-CoA [cytoplasm] <=> oleoyl-CoA [lipid particle]. oleoyl-CoA transport, cytoplasm-lipid particle, no gene assigned.
- glycerol 3-phosphate [cytoplasm] <=> glycerol 3-phosphate [lipid particle]. glycerol 3-phosphate transport, cytoplasm-lipid particle, no gene assigned.
- NADPH [cytoplasm] <=> NADPH [lipid particle]. NADPH transport, cytoplasm-lipid particle, no gene assigned.
- ATP [cytoplasm] <=> ATP [lipid particle]. ATP transport, cytoplasm-lipid particle, no gene assigned.
- AMP [cytoplasm] <=> AMP [lipid particle]. AMP transport, cytoplasm-lipid particle, no gene assigned.
- diphosphate [cytoplasm] <=> diphosphate [lipid particle]. diphosphate transport, cytoplasm-lipid particle, no gene assigned.
- H2O [cytoplasm] <=> H2O [lipid particle]. H2O transport, cytoplasm-lipid particle, no gene assigned.
- glycerol [lipid particle] <=> glycerol [cytoplasm]. glycerol transport, lipid particle-cytoplasm, no gene assigned.
- glycerol [cytoplasm] => glycerol [extracellular]. glycerol transport via channel, encoded by AQY3 [YFL054C].
- H+ [extracellular] + glycerol [extracellular] => H+ [cytoplasm] + glycerol [cytoplasm]. glycerol transport, encoded by STL1 [YDR536W].
- glycerol [cytoplasm] => glycerol [extracellular]. glycerol transport via channel, encoded by FPS1 [YLL043W].
- H+ [extracellular] + glycerol [extracellular] => H+ [cytoplasm] + glycerol [cytoplasm]. glycerol transport, encoded by GUP1 [YGL084C].
- H+ [extracellular] + glycerol [extracellular] => H+ [cytoplasm] + glycerol [cytoplasm]. glycerol transport, encoded by GUP2 [YPL189W].
- docosanoyl-CoA [lipid particle] <=> docosanoyl-CoA [cytoplasm]. docosanoyl-CoA transport, lipid particle-cytoplasm, no gene assigned.
- H2O [cytoplasm] + ATP [cytoplasm] + docosanoyl-CoA [cytoplasm] => H+ [cytoplasm] + phosphate [cytoplasm] + ADP [cytoplasm] + docosanoyl-CoA [peroxisome]. fatty acyl-CoA transport via ABC system (C22:0), encoded by PXA2 [YKL188C] and PXA1 [YPL147W].
- docosanoyl-CoA [cytoplasm] <=> docosanoyl-CoA [endoplasmic reticulum membrane]. docosanoyl-CoA transport, cytoplasm-ER membrane, no gene assigned.
- docosanoyl-CoA [cell envelope] <=> docosanoyl-CoA [cytoplasm]. docosanoyl-CoA transport, cell envelope-cytoplasm, no gene assigned.
- tetracosanoyl-CoA [lipid particle] <=> tetracosanoyl-CoA [cytoplasm]. tetracosanoyl-CoA transport, lipid particle-cytoplasm, no gene assigned.
- tetracosanoyl-CoA [cytoplasm] <=> tetracosanoyl-CoA [endoplasmic reticulum]. tetracosanoyl-CoA transport, no gene assigned.
- H2O [cytoplasm] + ATP [cytoplasm] + tetracosanoyl-CoA [cytoplasm] => H+ [cytoplasm] + phosphate [cytoplasm] + ADP [cytoplasm] + tetracosanoyl-CoA [peroxisome]. fatty acyl-CoA transport via ABC system (C24:0), encoded by PXA2 [YKL188C] and PXA1 [YPL147W].
- tetracosanoyl-CoA [cytoplasm] <=> tetracosanoyl-CoA [endoplasmic reticulum membrane]. tetracosanoyl-CoA transport, cytoplasm-ER membrane, no gene assigned.
- tetracosanoyl-CoA [cell envelope] <=> tetracosanoyl-CoA [cytoplasm]. tetracosanoyl-CoA transport, cell envelope-cytoplasm, no gene assigned.
- hexacosanoyl-CoA [lipid particle] <=> hexacosanoyl-CoA [cytoplasm]. hexacosanoyl-CoA transport, lipid particle-cytoplasm, no gene assigned.
- hexacosanoyl-CoA [cytoplasm] <=> hexacosanoyl-CoA [endoplasmic reticulum]. hexacosanoyl-CoA transport, no gene assigned.
- H2O [cytoplasm] + ATP [cytoplasm] + hexacosanoyl-CoA [cytoplasm] => H+ [cytoplasm] + phosphate [cytoplasm] + ADP [cytoplasm] + hexacosanoyl-CoA [peroxisome]. fatty acyl-CoA transport via ABC system (C26:0), encoded by PXA2 [YKL188C] and PXA1 [YPL147W].
- hexacosanoyl-CoA [cytoplasm] <=> hexacosanoyl-CoA [endoplasmic reticulum membrane]. hexacosanoyl-CoA transport, cytoplasm-ER membrane, no gene assigned.
- hexacosanoyl-CoA [cell envelope] <=> hexacosanoyl-CoA [cytoplasm]. hexacosanoyl-CoA transport, cell envelope-cytoplasm, no gene assigned.
- ATP [cytoplasm] <=> ATP [cell envelope]. ATP transport, cytoplasm-cell envelope, no gene assigned.
- ADP [cytoplasm] <=> ADP [cell envelope]. ADP transport, cytoplasm-cell envelope, no gene assigned.
- H+ [cytoplasm] <=> H+ [cell envelope]. H+ transport, cytoplasm-cell envelope, no gene assigned.
- H2O [cytoplasm] => H2O [cell envelope]. H2O transport, cytoplasm-cell envelope, encoded by AQY2 [YLL052C].
- H2O [cell envelope] => H2O [cytoplasm]. H2O transport, cytoplasm-cell envelope, encoded by AQY2 [YLL052C].
- H2O [cytoplasm] => H2O [cell envelope]. H2O transport, cytoplasm-cell envelope, encoded by YLL053C.
- H2O [cell envelope] => H2O [cytoplasm]. H2O transport, cytoplasm-cell envelope, encoded by YLL053C.
- H2O [cytoplasm] => H2O [cell envelope]. H2O transport, cytoplasm-cell envelope, encoded by AQY1 [YPR192W].
- H2O [cell envelope] => H2O [cytoplasm]. H2O transport, cytoplasm-cell envelope, encoded by AQY1 [YPR192W].
- phosphate [cytoplasm] => phosphate [cell envelope]. phosphate transport, cytoplasm-cell envelope, encoded by PHO87 [YCR037C].
- phosphate [cell envelope] => phosphate [cytoplasm]. phosphate transport, cytoplasm-cell envelope, encoded by PHO87 [YCR037C].
- phosphate [cytoplasm] => phosphate [cell envelope]. phosphate transport, cytoplasm-cell envelope, encoded by PHO90 [YJL198W].
- phosphate [cell envelope] => phosphate [cytoplasm]. phosphate transport, cytoplasm-cell envelope, encoded by PHO90 [YJL198W].
- phosphate [cytoplasm] => phosphate [cell envelope]. phosphate transport, cytoplasm-cell envelope, encoded by PHO84 [YML123C].
- phosphate [cell envelope] => phosphate [cytoplasm]. phosphate transport, cytoplasm-cell envelope, encoded by PHO84 [YML123C].
- icosanoyl-CoA [cell envelope] <=> icosanoyl-CoA [cytoplasm]. icosanoyl-CoA transport, cell envelope-cytoplasm, no gene assigned.
- H2O [cytoplasm] + ATP [cytoplasm] + icosanoyl-CoA [cytoplasm] => H+ [cytoplasm] + phosphate [cytoplasm] + ADP [cytoplasm] + icosanoyl-CoA [peroxisome]. fatty acyl-CoA transport via ABC system (C20:0), encoded by PXA2 [YKL188C] and PXA1 [YPL147W].
- icosanoyl-CoA [cytoplasm] <=> icosanoyl-CoA [endoplasmic reticulum membrane]. icosanoyl-CoA transport, cytoplasm-ER membrane, no gene assigned.
- 1-phosphatidyl-1D-myo-inositol 4,5-bisphosphate (1-16:0, 2-16:1) [cell envelope] <=> 1-phosphatidyl-1D-myo-inositol 4,5-bisphosphate (1-16:0, 2-16:1) [cytoplasm]. 1-phosphatidyl-1D-myo-inositol 4,5-bisphosphate (1-16:0, 2-16:1) transport, cell envelope-cytoplasm, no gene assigned.
- 1-phosphatidyl-1D-myo-inositol 4,5-bisphosphate (1-16:0, 2-16:1) [nucleus] <=> 1-phosphatidyl-1D-myo-inositol 4,5-bisphosphate (1-16:0, 2-16:1) [cytoplasm]. 1-phosphatidyl-1D-myo-inositol 4,5-bisphosphate (1-16:0, 2-16:1) transport, nucleus-cytoplasm, no gene assigned.
- 1-phosphatidyl-1D-myo-inositol 4,5-bisphosphate (1-16:1, 2-16:1) [cell envelope] <=> 1-phosphatidyl-1D-myo-inositol 4,5-bisphosphate (1-16:1, 2-16:1) [cytoplasm]. 1-phosphatidyl-1D-myo-inositol 4,5-bisphosphate (1-16:1, 2-16:1) transport, cell envelope-cytoplasm, no gene assigned.
- 1-phosphatidyl-1D-myo-inositol 4,5-bisphosphate (1-16:1, 2-16:1) [nucleus] <=> 1-phosphatidyl-1D-myo-inositol 4,5-bisphosphate (1-16:1, 2-16:1) [cytoplasm]. 1-phosphatidyl-1D-myo-inositol 4,5-bisphosphate (1-16:1, 2-16:1) transport, nucleus-cytoplasm, no gene assigned.
- 1-phosphatidyl-1D-myo-inositol 4,5-bisphosphate (1-18:0, 2-16:1) [cell envelope] <=> 1-phosphatidyl-1D-myo-inositol 4,5-bisphosphate (1-18:0, 2-16:1) [cytoplasm]. 1-phosphatidyl-1D-myo-inositol 4,5-bisphosphate (1-18:0, 2-16:1) transport, cell envelope-cytoplasm, no gene assigned.
- 1-phosphatidyl-1D-myo-inositol 4,5-bisphosphate (1-18:0, 2-16:1) [nucleus] <=> 1-phosphatidyl-1D-myo-inositol 4,5-bisphosphate (1-18:0, 2-16:1) [cytoplasm]. 1-phosphatidyl-1D-myo-inositol 4,5-bisphosphate (1-18:0, 2-16:1) transport, nucleus-cytoplasm, no gene assigned.
- 1-phosphatidyl-1D-myo-inositol 4,5-bisphosphate (1-18:1, 2-16:1) [cell envelope] <=> 1-phosphatidyl-1D-myo-inositol 4,5-bisphosphate (1-18:1, 2-16:1) [cytoplasm]. 1-phosphatidyl-1D-myo-inositol 4,5-bisphosphate (1-18:1, 2-16:1) transport, cell envelope-cytoplasm, no gene assigned.
- 1-phosphatidyl-1D-myo-inositol 4,5-bisphosphate (1-18:1, 2-16:1) [nucleus] <=> 1-phosphatidyl-1D-myo-inositol 4,5-bisphosphate (1-18:1, 2-16:1) [cytoplasm]. 1-phosphatidyl-1D-myo-inositol 4,5-bisphosphate (1-18:1, 2-16:1) transport, nucleus-cytoplasm, no gene assigned.
- 1-phosphatidyl-1D-myo-inositol 4,5-bisphosphate (1-16:0, 2-18:1) [cell envelope] <=> 1-phosphatidyl-1D-myo-inositol 4,5-bisphosphate (1-16:0, 2-18:1) [cytoplasm]. 1-phosphatidyl-1D-myo-inositol 4,5-bisphosphate (1-16:0, 2-18:1) transport, cell envelope-cytoplasm, no gene assigned.
- 1-phosphatidyl-1D-myo-inositol 4,5-bisphosphate (1-16:0, 2-18:1) [nucleus] <=> 1-phosphatidyl-1D-myo-inositol 4,5-bisphosphate (1-16:0, 2-18:1) [cytoplasm]. 1-phosphatidyl-1D-myo-inositol 4,5-bisphosphate (1-16:0, 2-18:1) transport, nucleus-cytoplasm, no gene assigned.
- 1-phosphatidyl-1D-myo-inositol 4,5-bisphosphate (1-16:1, 2-18:1) [cell envelope] <=> 1-phosphatidyl-1D-myo-inositol 4,5-bisphosphate (1-16:1, 2-18:1) [cytoplasm]. 1-phosphatidyl-1D-myo-inositol 4,5-bisphosphate (1-16:1, 2-18:1) transport, cell envelope-cytoplasm, no gene assigned.
- 1-phosphatidyl-1D-myo-inositol 4,5-bisphosphate (1-16:1, 2-18:1) [nucleus] <=> 1-phosphatidyl-1D-myo-inositol 4,5-bisphosphate (1-16:1, 2-18:1) [cytoplasm]. 1-phosphatidyl-1D-myo-inositol 4,5-bisphosphate (1-16:1, 2-18:1) transport, nucleus-cytoplasm, no gene assigned.
- 1-phosphatidyl-1D-myo-inositol 4,5-bisphosphate (1-18:0, 2-18:1) [cell envelope] <=> 1-phosphatidyl-1D-myo-inositol 4,5-bisphosphate (1-18:0, 2-18:1) [cytoplasm]. 1-phosphatidyl-1D-myo-inositol 4,5-bisphosphate (1-18:0, 2-18:1) transport, cell envelope-cytoplasm, no gene assigned.
- 1-phosphatidyl-1D-myo-inositol 4,5-bisphosphate (1-18:0, 2-18:1) [nucleus] <=> 1-phosphatidyl-1D-myo-inositol 4,5-bisphosphate (1-18:0, 2-18:1) [cytoplasm]. 1-phosphatidyl-1D-myo-inositol 4,5-bisphosphate (1-18:0, 2-18:1) transport, nucleus-cytoplasm, no gene assigned.
- 1-phosphatidyl-1D-myo-inositol 4,5-bisphosphate (1-18:1, 2-18:1) [cell envelope] <=> 1-phosphatidyl-1D-myo-inositol 4,5-bisphosphate (1-18:1, 2-18:1) [cytoplasm]. 1-phosphatidyl-1D-myo-inositol 4,5-bisphosphate (1-18:1, 2-18:1) transport, cell envelope-cytoplasm, no gene assigned.
- 1-phosphatidyl-1D-myo-inositol 4,5-bisphosphate (1-18:1, 2-18:1) [nucleus] <=> 1-phosphatidyl-1D-myo-inositol 4,5-bisphosphate (1-18:1, 2-18:1) [cytoplasm]. 1-phosphatidyl-1D-myo-inositol 4,5-bisphosphate (1-18:1, 2-18:1) transport, nucleus-cytoplasm, no gene assigned.
- 1-phosphatidyl-1D-myo-inositol 4-phosphate (1-16:0, 2-16:1) [cell envelope] <=> 1-phosphatidyl-1D-myo-inositol 4-phosphate (1-16:0, 2-16:1) [cytoplasm]. 1-phosphatidyl-1D-myo-inositol 4-phosphate (1-16:0, 2-16:1) transport, cell envelope-cytoplasm, no gene assigned.
- 1-phosphatidyl-1D-myo-inositol 4-phosphate (1-16:1, 2-16:1) [cell envelope] <=> 1-phosphatidyl-1D-myo-inositol 4-phosphate (1-16:1, 2-16:1) [cytoplasm]. 1-phosphatidyl-1D-myo-inositol 4-phosphate (1-16:1, 2-16:1) transport, cell envelope-cytoplasm, no gene assigned.
- 1-phosphatidyl-1D-myo-inositol 4-phosphate (1-18:0, 2-16:1) [cell envelope] <=> 1-phosphatidyl-1D-myo-inositol 4-phosphate (1-18:0, 2-16:1) [cytoplasm]. 1-phosphatidyl-1D-myo-inositol 4-phosphate (1-18:0, 2-16:1) transport, cell envelope-cytoplasm, no gene assigned.
- 1-phosphatidyl-1D-myo-inositol 4-phosphate (1-18:1, 2-16:1) [cell envelope] <=> 1-phosphatidyl-1D-myo-inositol 4-phosphate (1-18:1, 2-16:1) [cytoplasm]. 1-phosphatidyl-1D-myo-inositol 4-phosphate (1-18:1, 2-16:1) transport, cell envelope-cytoplasm, no gene assigned.
- 1-phosphatidyl-1D-myo-inositol 4-phosphate (1-16:0, 2-18:1) [cell envelope] <=> 1-phosphatidyl-1D-myo-inositol 4-phosphate (1-16:0, 2-18:1) [cytoplasm]. 1-phosphatidyl-1D-myo-inositol 4-phosphate (1-16:0, 2-18:1) transport, cell envelope-cytoplasm, no gene assigned.
- 1-phosphatidyl-1D-myo-inositol 4-phosphate (1-16:1, 2-18:1) [cell envelope] <=> 1-phosphatidyl-1D-myo-inositol 4-phosphate (1-16:1, 2-18:1) [cytoplasm]. 1-phosphatidyl-1D-myo-inositol 4-phosphate (1-16:1, 2-18:1) transport, cell envelope-cytoplasm, no gene assigned.
- 1-phosphatidyl-1D-myo-inositol 4-phosphate (1-18:0, 2-18:1) [cell envelope] <=> 1-phosphatidyl-1D-myo-inositol 4-phosphate (1-18:0, 2-18:1) [cytoplasm]. 1-phosphatidyl-1D-myo-inositol 4-phosphate (1-18:0, 2-18:1) transport, cell envelope-cytoplasm, no gene assigned.
- 1-phosphatidyl-1D-myo-inositol 4-phosphate (1-18:1, 2-18:1) [cell envelope] <=> 1-phosphatidyl-1D-myo-inositol 4-phosphate (1-18:1, 2-18:1) [cytoplasm]. 1-phosphatidyl-1D-myo-inositol 4-phosphate (1-18:1, 2-18:1) transport, cell envelope-cytoplasm, no gene assigned.
- diglyceride (1-16:0, 2-16:1) [nucleus] <=> diglyceride (1-16:0, 2-16:1) [cytoplasm]. diglyceride (1-16:0, 2-16:1) transport, nucleus-cytoplasm, no gene assigned.
- diglyceride (1-16:0, 2-16:1) [cytoplasm] <=> diglyceride (1-16:0, 2-16:1) [endoplasmic reticulum membrane]. diglyceride (1-16:0, 2-16:1) transport, cytoplasm-ER membrane, no gene assigned.
- diglyceride (1-16:0, 2-16:1) [endoplasmic reticulum membrane] => 0.256429 C16:0 chain [cytoplasm] + 0.254413 C16:1 chain [cytoplasm] + 0.568922 diglyceride backbone [endoplasmic reticulum membrane]. diglyceride (1-16:0, 2-16:1) [endoplasmic reticulum membrane] SLIME rxn, no gene assigned.
- diglyceride backbone [endoplasmic reticulum membrane] => diglyceride backbone [cytoplasm]. diglyceride transport, no gene assigned.
- diglyceride (1-16:0, 2-16:1) [cytoplasm] <=> diglyceride (1-16:0, 2-16:1) [lipid particle]. diglyceride (1-16:0, 2-16:1) transport, cytoplasm-lipid particle, no gene assigned.
- diglyceride (1-16:0, 2-16:1) [mitochondrial membrane] <=> diglyceride (1-16:0, 2-16:1) [cytoplasm]. diglyceride (1-16:0, 2-16:1) transport, mitochondrial membrane-cytoplasm, no gene assigned.
- diglyceride (1-16:1, 2-16:1) [nucleus] <=> diglyceride (1-16:1, 2-16:1) [cytoplasm]. diglyceride (1-16:1, 2-16:1) transport, nucleus-cytoplasm, no gene assigned.
- diglyceride (1-16:1, 2-16:1) [cytoplasm] <=> diglyceride (1-16:1, 2-16:1) [endoplasmic reticulum membrane]. diglyceride (1-16:1, 2-16:1) transport, cytoplasm-ER membrane, no gene assigned.
- diglyceride (1-16:1, 2-16:1) [endoplasmic reticulum membrane] => 0.508826 C16:1 chain [cytoplasm] + 0.56489 diglyceride backbone [endoplasmic reticulum membrane]. diglyceride (1-16:1, 2-16:1) [endoplasmic reticulum membrane] SLIME rxn, no gene assigned.
- diglyceride (1-16:1, 2-16:1) [cytoplasm] <=> diglyceride (1-16:1, 2-16:1) [lipid particle]. diglyceride (1-16:1, 2-16:1) transport, cytoplasm-lipid particle, no gene assigned.
- diglyceride (1-16:1, 2-16:1) [mitochondrial membrane] <=> diglyceride (1-16:1, 2-16:1) [cytoplasm]. diglyceride (1-16:1, 2-16:1) transport, mitochondrial membrane-cytoplasm, no gene assigned.
- diglyceride (1-18:0, 2-16:1) [nucleus] <=> diglyceride (1-18:0, 2-16:1) [cytoplasm]. diglyceride (1-18:0, 2-16:1) transport, nucleus-cytoplasm, no gene assigned.
- diglyceride (1-18:0, 2-16:1) [cytoplasm] <=> diglyceride (1-18:0, 2-16:1) [endoplasmic reticulum membrane]. diglyceride (1-18:0, 2-16:1) transport, cytoplasm-ER membrane, no gene assigned.
- diglyceride (1-18:0, 2-16:1) [endoplasmic reticulum membrane] => 0.284483 C18:0 chain [cytoplasm] + 0.254413 C16:1 chain [cytoplasm] + 0.59496 diglyceride backbone [endoplasmic reticulum membrane]. diglyceride (1-18:0, 2-16:1) [endoplasmic reticulum membrane] SLIME rxn, no gene assigned.
- diglyceride (1-18:0, 2-16:1) [cytoplasm] <=> diglyceride (1-18:0, 2-16:1) [lipid particle]. diglyceride (1-18:0, 2-16:1) transport, cytoplasm-lipid particle, no gene assigned.
- diglyceride (1-18:0, 2-16:1) [mitochondrial membrane] <=> diglyceride (1-18:0, 2-16:1) [cytoplasm]. diglyceride (1-18:0, 2-16:1) transport, mitochondrial membrane-cytoplasm, no gene assigned.
- diglyceride (1-18:1, 2-16:1) [nucleus] <=> diglyceride (1-18:1, 2-16:1) [cytoplasm]. diglyceride (1-18:1, 2-16:1) transport, nucleus-cytoplasm, no gene assigned.
- diglyceride (1-18:1, 2-16:1) [cytoplasm] <=> diglyceride (1-18:1, 2-16:1) [endoplasmic reticulum membrane]. diglyceride (1-18:1, 2-16:1) transport, cytoplasm-ER membrane, no gene assigned.
- diglyceride (1-18:1, 2-16:1) [endoplasmic reticulum membrane] => 0.254413 C16:1 chain [cytoplasm] + 0.282467 C18:1 chain [cytoplasm] + 0.592944 diglyceride backbone [endoplasmic reticulum membrane]. diglyceride (1-18:1, 2-16:1) [endoplasmic reticulum membrane] SLIME rxn, no gene assigned.
- diglyceride (1-18:1, 2-16:1) [cytoplasm] <=> diglyceride (1-18:1, 2-16:1) [lipid particle]. diglyceride (1-18:1, 2-16:1) transport, cytoplasm-lipid particle, no gene assigned.
- diglyceride (1-18:1, 2-16:1) [mitochondrial membrane] <=> diglyceride (1-18:1, 2-16:1) [cytoplasm]. diglyceride (1-18:1, 2-16:1) transport, mitochondrial membrane-cytoplasm, no gene assigned.
- diglyceride (1-16:0, 2-18:1) [nucleus] <=> diglyceride (1-16:0, 2-18:1) [cytoplasm]. diglyceride (1-16:0, 2-18:1) transport, nucleus-cytoplasm, no gene assigned.
- diglyceride (1-16:0, 2-18:1) [cytoplasm] <=> diglyceride (1-16:0, 2-18:1) [endoplasmic reticulum membrane]. diglyceride (1-16:0, 2-18:1) transport, cytoplasm-ER membrane, no gene assigned.
- diglyceride (1-16:0, 2-18:1) [endoplasmic reticulum membrane] => 0.256429 C16:0 chain [cytoplasm] + 0.282467 C18:1 chain [cytoplasm] + 0.59496 diglyceride backbone [endoplasmic reticulum membrane]. diglyceride (1-16:0, 2-18:1) [endoplasmic reticulum membrane] SLIME rxn, no gene assigned.
- diglyceride (1-16:0, 2-18:1) [cytoplasm] <=> diglyceride (1-16:0, 2-18:1) [lipid particle]. diglyceride (1-16:0, 2-18:1) transport, cytoplasm-lipid particle, no gene assigned.
- diglyceride (1-16:0, 2-18:1) [mitochondrial membrane] <=> diglyceride (1-16:0, 2-18:1) [cytoplasm]. diglyceride (1-16:0, 2-18:1) transport, mitochondrial membrane-cytoplasm, no gene assigned.
- diglyceride (1-16:1, 2-18:1) [nucleus] <=> diglyceride (1-16:1, 2-18:1) [cytoplasm]. diglyceride (1-16:1, 2-18:1) transport, nucleus-cytoplasm, no gene assigned.
- diglyceride (1-16:1, 2-18:1) [cytoplasm] <=> diglyceride (1-16:1, 2-18:1) [endoplasmic reticulum membrane]. diglyceride (1-16:1, 2-18:1) transport, cytoplasm-ER membrane, no gene assigned.
- diglyceride (1-16:1, 2-18:1) [endoplasmic reticulum membrane] => 0.254413 C16:1 chain [cytoplasm] + 0.282467 C18:1 chain [cytoplasm] + 0.592944 diglyceride backbone [endoplasmic reticulum membrane]. diglyceride (1-16:1, 2-18:1) [endoplasmic reticulum membrane] SLIME rxn, no gene assigned.
- diglyceride (1-16:1, 2-18:1) [cytoplasm] <=> diglyceride (1-16:1, 2-18:1) [lipid particle]. diglyceride (1-16:1, 2-18:1) transport, cytoplasm-lipid particle, no gene assigned.
- diglyceride (1-16:1, 2-18:1) [mitochondrial membrane] <=> diglyceride (1-16:1, 2-18:1) [cytoplasm]. diglyceride (1-16:1, 2-18:1) transport, mitochondrial membrane-cytoplasm, no gene assigned.
- diglyceride (1-18:0, 2-18:1) [nucleus] <=> diglyceride (1-18:0, 2-18:1) [cytoplasm]. diglyceride (1-18:0, 2-18:1) transport, nucleus-cytoplasm, no gene assigned.
- diglyceride (1-18:0, 2-18:1) [cytoplasm] <=> diglyceride (1-18:0, 2-18:1) [endoplasmic reticulum membrane]. diglyceride (1-18:0, 2-18:1) transport, cytoplasm-ER membrane, no gene assigned.
- diglyceride (1-18:0, 2-18:1) [endoplasmic reticulum membrane] => 0.284483 C18:0 chain [cytoplasm] + 0.282467 C18:1 chain [cytoplasm] + 0.623014 diglyceride backbone [endoplasmic reticulum membrane]. diglyceride (1-18:0, 2-18:1) [endoplasmic reticulum membrane] SLIME rxn, no gene assigned.
- diglyceride (1-18:0, 2-18:1) [cytoplasm] <=> diglyceride (1-18:0, 2-18:1) [lipid particle]. diglyceride (1-18:0, 2-18:1) transport, cytoplasm-lipid particle, no gene assigned.
- diglyceride (1-18:1, 2-18:1) [nucleus] <=> diglyceride (1-18:1, 2-18:1) [cytoplasm]. diglyceride (1-18:1, 2-18:1) transport, nucleus-cytoplasm, no gene assigned.
- diglyceride (1-18:1, 2-18:1) [cytoplasm] <=> diglyceride (1-18:1, 2-18:1) [endoplasmic reticulum membrane]. diglyceride (1-18:1, 2-18:1) transport, cytoplasm-ER membrane, no gene assigned.
- diglyceride (1-18:1, 2-18:1) [endoplasmic reticulum membrane] => 0.564934 C18:1 chain [cytoplasm] + 0.620998 diglyceride backbone [endoplasmic reticulum membrane]. diglyceride (1-18:1, 2-18:1) [endoplasmic reticulum membrane] SLIME rxn, no gene assigned.
- diglyceride (1-18:1, 2-18:1) [cytoplasm] <=> diglyceride (1-18:1, 2-18:1) [lipid particle]. diglyceride (1-18:1, 2-18:1) transport, cytoplasm-lipid particle, no gene assigned.
- H2O [cytoplasm] <=> H2O [vacuolar membrane]. H2O transport, cytoplasm-vacuolar membrane, no gene assigned.
- phosphate [cytoplasm] => phosphate [vacuolar membrane]. phosphate transport, cytoplasm-vacuolar membrane, encoded by PHO91 [YNR013C].
- phosphate [vacuolar membrane] => phosphate [cytoplasm]. phosphate transport, cytoplasm-vacuolar membrane, encoded by PHO91 [YNR013C].
- H+ [cytoplasm] <=> H+ [vacuolar membrane]. H+ transport, cytoplasm-vacuolar membrane, no gene assigned.
- ATP [cytoplasm] <=> ATP [vacuolar membrane]. ATP transport, cytoplasm-vacuolar membrane, no gene assigned.
- ADP [cytoplasm] <=> ADP [vacuolar membrane]. ADP transport, cytoplasm-vacuolar membrane, no gene assigned.
- CO2 [cytoplasm] <=> CO2 [vacuolar membrane]. carbon dioxide transport, cytoplasm-vacuolar membrane, no gene assigned.
- 1-phosphatidyl-1D-myo-inositol 3,5-bisphosphate (1-16:0, 2-16:1) [vacuolar membrane] <=> 1-phosphatidyl-1D-myo-inositol 3,5-bisphosphate (1-16:0, 2-16:1) [cytoplasm]. 1-phosphatidyl-1D-myo-inositol 3,5-bisphosphate (1-16:0, 2-16:1) transport, vacuolar membrane-cytoplasm, no gene assigned.
- 1-phosphatidyl-1D-myo-inositol 3,5-bisphosphate (1-16:1, 2-16:1) [vacuolar membrane] <=> 1-phosphatidyl-1D-myo-inositol 3,5-bisphosphate (1-16:1, 2-16:1) [cytoplasm]. 1-phosphatidyl-1D-myo-inositol 3,5-bisphosphate (1-16:1, 2-16:1) transport, vacuolar membrane-cytoplasm, no gene assigned.
- 1-phosphatidyl-1D-myo-inositol 3,5-bisphosphate (1-18:0, 2-16:1) [vacuolar membrane] <=> 1-phosphatidyl-1D-myo-inositol 3,5-bisphosphate (1-18:0, 2-16:1) [cytoplasm]. 1-phosphatidyl-1D-myo-inositol 3,5-bisphosphate (1-18:0, 2-16:1) transport, vacuolar membrane-cytoplasm, no gene assigned.
- 1-phosphatidyl-1D-myo-inositol 3,5-bisphosphate (1-18:1, 2-16:1) [vacuolar membrane] <=> 1-phosphatidyl-1D-myo-inositol 3,5-bisphosphate (1-18:1, 2-16:1) [cytoplasm]. 1-phosphatidyl-1D-myo-inositol 3,5-bisphosphate (1-18:1, 2-16:1) transport, vacuolar membrane-cytoplasm, no gene assigned.
- 1-phosphatidyl-1D-myo-inositol 3,5-bisphosphate (1-16:0, 2-18:1) [vacuolar membrane] <=> 1-phosphatidyl-1D-myo-inositol 3,5-bisphosphate (1-16:0, 2-18:1) [cytoplasm]. 1-phosphatidyl-1D-myo-inositol 3,5-bisphosphate (1-16:0, 2-18:1) transport, vacuolar membrane-cytoplasm, no gene assigned.
- 1-phosphatidyl-1D-myo-inositol 3,5-bisphosphate (1-16:1, 2-18:1) [vacuolar membrane] <=> 1-phosphatidyl-1D-myo-inositol 3,5-bisphosphate (1-16:1, 2-18:1) [cytoplasm]. 1-phosphatidyl-1D-myo-inositol 3,5-bisphosphate (1-16:1, 2-18:1) transport, vacuolar membrane-cytoplasm, no gene assigned.
- 1-phosphatidyl-1D-myo-inositol 3,5-bisphosphate (1-18:0, 2-18:1) [vacuolar membrane] <=> 1-phosphatidyl-1D-myo-inositol 3,5-bisphosphate (1-18:0, 2-18:1) [cytoplasm]. 1-phosphatidyl-1D-myo-inositol 3,5-bisphosphate (1-18:0, 2-18:1) transport, vacuolar membrane-cytoplasm, no gene assigned.
- 1-phosphatidyl-1D-myo-inositol 3,5-bisphosphate (1-18:1, 2-18:1) [vacuolar membrane] <=> 1-phosphatidyl-1D-myo-inositol 3,5-bisphosphate (1-18:1, 2-18:1) [cytoplasm]. 1-phosphatidyl-1D-myo-inositol 3,5-bisphosphate (1-18:1, 2-18:1) transport, vacuolar membrane-cytoplasm, no gene assigned.
- H2O [cytoplasm] <=> H2O [Golgi membrane]. H2O transport, cytoplasm-Golgi membrane, no gene assigned.
- phosphate [cytoplasm] <=> phosphate [Golgi membrane]. phosphate transport, cytoplasm-Golgi membrane, no gene assigned.
- H+ [cytoplasm] <=> H+ [Golgi membrane]. H+ transport, cytoplasm-Golgi membrane, no gene assigned.
- CO2 [cytoplasm] <=> CO2 [Golgi membrane]. carbon dioxide transport, cytoplasm-Golgi membrane, no gene assigned.
- ATP [cytoplasm] <=> ATP [Golgi membrane]. ATP transport, cytoplasm-Golgi membrane, no gene assigned.
- ADP [cytoplasm] <=> ADP [Golgi membrane]. ADP transport, cytoplasm-Golgi membrane, no gene assigned.
- H2O [cytoplasm] <=> H2O [mitochondrial membrane]. H2O transport, cytoplasm-mitochondrial membrane, no gene assigned.
- CO2 [cytoplasm] <=> CO2 [mitochondrial membrane]. carbon dioxide transport, cytoplasm-mitochondrial membrane, no gene assigned.
- palmitoleoyl-CoA(4-) [cytoplasm] <=> palmitoleoyl-CoA(4-) [mitochondrial membrane]. palmitoleoyl-CoA transport, cytoplasm-mitochondrial membrane, no gene assigned.
- oleoyl-CoA [cytoplasm] <=> oleoyl-CoA [mitochondrial membrane]. oleoyl-CoA transport, cytoplasm-mitochondrial membrane, no gene assigned.
- CoA [mitochondrial membrane] => CoA [cytoplasm]. coenzyme A transport, mitochondrial membrane-cytoplasm, encoded by LEU5 [YHR002W].
- CoA [cytoplasm] => CoA [mitochondrial membrane]. coenzyme A transport, mitochondrial membrane-cytoplasm, encoded by LEU5 [YHR002W].
- triglyceride (1-16:0, 2-16:1, 3-16:0) [endoplasmic reticulum membrane] <=> triglyceride (1-16:0, 2-16:1, 3-16:0) [lipid particle]. TAG (1-16:0, 2-16:1, 3-16:0) transport, ER membrane-lipid particle, no gene assigned.
- triglyceride (1-16:0, 2-16:1, 3-16:1) [endoplasmic reticulum membrane] <=> triglyceride (1-16:0, 2-16:1, 3-16:1) [lipid particle]. TAG (1-16:0, 2-16:1, 3-16:1) transport, ER membrane-lipid particle, no gene assigned.
- triglyceride (1-16:0, 2-16:1, 3-18:0) [endoplasmic reticulum membrane] <=> triglyceride (1-16:0, 2-16:1, 3-18:0) [lipid particle]. TAG (1-16:0, 2-16:1, 3-18:0) transport, ER membrane-lipid particle, no gene assigned.
- triglyceride (1-16:0, 2-16:1, 3-18:1) [endoplasmic reticulum membrane] <=> triglyceride (1-16:0, 2-16:1, 3-18:1) [lipid particle]. TAG (1-16:0, 2-16:1, 3-18:1) transport, ER membrane-lipid particle, no gene assigned.
- triglyceride (1-16:1, 2-16:1, 3-16:0) [endoplasmic reticulum membrane] <=> triglyceride (1-16:1, 2-16:1, 3-16:0) [lipid particle]. TAG (1-16:1, 2-16:1, 3-16:0) transport, ER membrane-lipid particle, no gene assigned.
- triglyceride (1-16:1, 2-16:1, 3-16:1) [endoplasmic reticulum membrane] <=> triglyceride (1-16:1, 2-16:1, 3-16:1) [lipid particle]. TAG (1-16:1, 2-16:1, 3-16:1) transport, ER membrane-lipid particle, no gene assigned.
- triglyceride (1-16:1, 2-16:1, 3-18:0) [endoplasmic reticulum membrane] <=> triglyceride (1-16:1, 2-16:1, 3-18:0) [lipid particle]. TAG (1-16:1, 2-16:1, 3-18:0) transport, ER membrane-lipid particle, no gene assigned.
- triglyceride (1-16:1, 2-16:1, 3-18:1) [endoplasmic reticulum membrane] <=> triglyceride (1-16:1, 2-16:1, 3-18:1) [lipid particle]. TAG (1-16:1, 2-16:1, 3-18:1) transport, ER membrane-lipid particle, no gene assigned.
- triglyceride (1-18:0, 2-16:1, 3-16:0) [endoplasmic reticulum membrane] <=> triglyceride (1-18:0, 2-16:1, 3-16:0) [lipid particle]. TAG (1-18:0, 2-16:1, 3-16:0) transport, ER membrane-lipid particle, no gene assigned.
- triglyceride (1-18:0, 2-16:1, 3-16:1) [endoplasmic reticulum membrane] <=> triglyceride (1-18:0, 2-16:1, 3-16:1) [lipid particle]. TAG (1-18:0, 2-16:1, 3-16:1) transport, ER membrane-lipid particle, no gene assigned.
- triglyceride (1-18:0, 2-16:1, 3-18:0) [endoplasmic reticulum membrane] <=> triglyceride (1-18:0, 2-16:1, 3-18:0) [lipid particle]. TAG (1-18:0, 2-16:1, 3-18:0) transport, ER membrane-lipid particle, no gene assigned.
- triglyceride (1-18:0, 2-16:1, 3-18:1) [endoplasmic reticulum membrane] <=> triglyceride (1-18:0, 2-16:1, 3-18:1) [lipid particle]. TAG (1-18:0, 2-16:1, 3-18:1) transport, ER membrane-lipid particle, no gene assigned.
- triglyceride (1-18:1, 2-16:1, 3-16:0) [endoplasmic reticulum membrane] <=> triglyceride (1-18:1, 2-16:1, 3-16:0) [lipid particle]. TAG (1-18:1, 2-16:1, 3-16:0) transport, ER membrane-lipid particle, no gene assigned.
- triglyceride (1-18:1, 2-16:1, 3-16:1) [endoplasmic reticulum membrane] <=> triglyceride (1-18:1, 2-16:1, 3-16:1) [lipid particle]. TAG (1-18:1, 2-16:1, 3-16:1) transport, ER membrane-lipid particle, no gene assigned.
- triglyceride (1-18:1, 2-16:1, 3-18:0) [endoplasmic reticulum membrane] <=> triglyceride (1-18:1, 2-16:1, 3-18:0) [lipid particle]. TAG (1-18:1, 2-16:1, 3-18:0) transport, ER membrane-lipid particle, no gene assigned.
- triglyceride (1-18:1, 2-16:1, 3-18:1) [endoplasmic reticulum membrane] <=> triglyceride (1-18:1, 2-16:1, 3-18:1) [lipid particle]. TAG (1-18:1, 2-16:1, 3-18:1) transport, ER membrane-lipid particle, no gene assigned.
- triglyceride (1-16:0, 2-18:1, 3-16:0) [endoplasmic reticulum membrane] <=> triglyceride (1-16:0, 2-18:1, 3-16:0) [lipid particle]. TAG (1-16:0, 2-18:1, 3-16:0) transport, ER membrane-lipid particle, no gene assigned.
- triglyceride (1-16:0, 2-18:1, 3-16:1) [endoplasmic reticulum membrane] <=> triglyceride (1-16:0, 2-18:1, 3-16:1) [lipid particle]. TAG (1-16:0, 2-18:1, 3-16:1) transport, ER membrane-lipid particle, no gene assigned.
- triglyceride (1-16:0, 2-18:1, 3-18:0) [endoplasmic reticulum membrane] <=> triglyceride (1-16:0, 2-18:1, 3-18:0) [lipid particle]. TAG (1-16:0, 2-18:1, 3-18:0) transport, ER membrane-lipid particle, no gene assigned.
- triglyceride (1-16:0, 2-18:1, 3-18:1) [endoplasmic reticulum membrane] <=> triglyceride (1-16:0, 2-18:1, 3-18:1) [lipid particle]. TAG (1-16:0, 2-18:1, 3-18:1) transport, ER membrane-lipid particle, no gene assigned.
- triglyceride (1-16:1, 2-18:1, 3-16:0) [endoplasmic reticulum membrane] <=> triglyceride (1-16:1, 2-18:1, 3-16:0) [lipid particle]. TAG (1-16:1, 2-18:1, 3-16:0) transport, ER membrane-lipid particle, no gene assigned.
- triglyceride (1-16:1, 2-18:1, 3-16:1) [endoplasmic reticulum membrane] <=> triglyceride (1-16:1, 2-18:1, 3-16:1) [lipid particle]. TAG (1-16:1, 2-18:1, 3-16:1) transport, ER membrane-lipid particle, no gene assigned.
- triglyceride (1-16:1, 2-18:1, 3-18:0) [endoplasmic reticulum membrane] <=> triglyceride (1-16:1, 2-18:1, 3-18:0) [lipid particle]. TAG (1-16:1, 2-18:1, 3-18:0) transport, ER membrane-lipid particle, no gene assigned.
- triglyceride (1-16:1, 2-18:1, 3-18:1) [endoplasmic reticulum membrane] <=> triglyceride (1-16:1, 2-18:1, 3-18:1) [lipid particle]. TAG (1-16:1, 2-18:1, 3-18:1) transport, ER membrane-lipid particle, no gene assigned.
- triglyceride (1-18:0, 2-18:1, 3-16:0) [endoplasmic reticulum membrane] <=> triglyceride (1-18:0, 2-18:1, 3-16:0) [lipid particle]. TAG (1-18:0, 2-18:1, 3-16:0) transport, ER membrane-lipid particle, no gene assigned.
- triglyceride (1-18:0, 2-18:1, 3-16:1) [endoplasmic reticulum membrane] <=> triglyceride (1-18:0, 2-18:1, 3-16:1) [lipid particle]. TAG (1-18:0, 2-18:1, 3-16:1) transport, ER membrane-lipid particle, no gene assigned.
- triglyceride (1-18:0, 2-18:1, 3-18:0) [endoplasmic reticulum membrane] <=> triglyceride (1-18:0, 2-18:1, 3-18:0) [lipid particle]. TAG (1-18:0, 2-18:1, 3-18:0) transport, ER membrane-lipid particle, no gene assigned.
- triglyceride (1-18:0, 2-18:1, 3-18:1) [endoplasmic reticulum membrane] <=> triglyceride (1-18:0, 2-18:1, 3-18:1) [lipid particle]. TAG (1-18:0, 2-18:1, 3-18:1) transport, ER membrane-lipid particle, no gene assigned.
- triglyceride (1-18:1, 2-18:1, 3-16:0) [endoplasmic reticulum membrane] <=> triglyceride (1-18:1, 2-18:1, 3-16:0) [lipid particle]. TAG (1-18:1, 2-18:1, 3-16:0) transport, ER membrane-lipid particle, no gene assigned.
- triglyceride (1-18:1, 2-18:1, 3-16:1) [endoplasmic reticulum membrane] <=> triglyceride (1-18:1, 2-18:1, 3-16:1) [lipid particle]. TAG (1-18:1, 2-18:1, 3-16:1) transport, ER membrane-lipid particle, no gene assigned.

Subsystem: Transport